One subsystem of PlantCoreMetabolism v1.3.0 (cropsinsilico/tissue-specific-FBA-models), a genome-scale metabolic model of Zea mays: 8 reactions and 22 genes.

1. 1.2.1.2-RXN:NIL
   Formate + NAD → NADH + CARBON-DIOXIDE  (plastid)
   Genes: Zm00001d045965 or Zm00001d006877 or Zm00001d053924 or Zm00001d017801 or Zm00001d011367 or Zm00001d004323 or Zm00001d033618 or Zm00001d011368 or Zm00001d014163 or Zm00001d019818

2. 1.2.1.2-RXN:NIL
   Formate + NAD → CARBON-DIOXIDE + NADH  (mitochondrion)
   Genes: Zm00001d045965 or Zm00001d006877 or Zm00001d053924 or Zm00001d017801 or Zm00001d011367 or Zm00001d004323 or Zm00001d033618 or Zm00001d011368 or Zm00001d014163 or Zm00001d019818

3. FORMATETHFLIG-RXN:Formate--tetrahydrofolate ligase, EC 6.3.4.3
   0.4 H+ [plastid] + Tetrahydrofolate [plastid] + 0.1 aATP [plastid] + 0.9 ATP [plastid] + Formate [plastid] → 0.7 Pi [cytoplasm] + 0.8 ADP [plastid] + 10-FORMYL-THF [plastid] + 0.3 aPi [cytoplasm] + 0.2 aADP [plastid]
   Genes: Zm00001d020669

4. GLYOHMETRANS-RXN:NIL, EC 2.1.2.1
   Tetrahydrofolate + L-Serine ⇌ METHYLENE-THF + H2O + Glycine  (cytoplasm)
   Genes: Zm00001d009738 or Zm00001d012247 or Zm00001d007237 or Zm00001d042661 or Zm00001d030859 or Zm00001d002554 or Zm00001d040457 or Zm00001d049234

5. METHYLENETHFDEHYDROG-NADP-RXN:Methylenetetrahydrofolate dehydrogenase (NADP+), EC 1.5.1.5
   METHYLENE-THF + NADP → NADPH + 5-10-METHENYL-THF  (cytoplasm)
   Genes: Zm00001d005614 or Zm00001d053900 or Zm00001d010867

6. METHENYLTHFCYCLOHYDRO-RXN:Methenyltetrahydrofolate cyclohydrolase, EC 3.5.4.9
   5-10-METHENYL-THF + H2O → 10-FORMYL-THF + H+  (cytoplasm)
   Genes: Zm00001d010867 or Zm00001d053900 or Zm00001d005614

7. GLYOHMETRANS-RXN:NIL, EC 2.1.2.1
   Tetrahydrofolate + L-Serine ⇌ METHYLENE-THF + H2O + Glycine  (mitochondrion)
   Genes: Zm00001d009738 or Zm00001d012247 or Zm00001d007237 or Zm00001d042661 or Zm00001d030859 or Zm00001d002554 or Zm00001d040457 or Zm00001d049234

8. GLYOHMETRANS-RXN:NIL, EC 2.1.2.1
   Tetrahydrofolate + L-Serine ⇌ H2O + Glycine + METHYLENE-THF  (plastid)
   Genes: Zm00001d009738 or Zm00001d012247 or Zm00001d007237 or Zm00001d042661 or Zm00001d030859 or Zm00001d002554 or Zm00001d040457 or Zm00001d049234

Genes: Zm00001d045965, Zm00001d006877, Zm00001d053924, Zm00001d017801, Zm00001d011367, Zm00001d004323, Zm00001d033618, Zm00001d011368, Zm00001d014163, Zm00001d019818, Zm00001d020669, Zm00001d009738, Zm00001d012247, Zm00001d007237, Zm00001d042661, Zm00001d030859, Zm00001d002554, Zm00001d040457, Zm00001d049234, Zm00001d010867, Zm00001d053900, Zm00001d005614

Subsystem: purinedegradationII(anaerobic)